Pathway: Oxidative phosphorylation - Dyella sp. M7H15-1
KEGG pathway dye00190
Organism: Dyella sp. M7H15-1 (Prokaryotes > Bacteria > other Gammaproteobacteria > Dyella)
Projected from a reference pathway through KEGG orthologs, so not all of it need apply to this organism.
Class: Metabolism > Energy metabolism

Genes
  EO087_07650: NADH-quinone oxidoreductase subunit
  EO087_07645: NADH-quinone oxidoreductase subunit
  EO087_07640: NADH-quinone oxidoreductase subunit

Modules complete in this genome
  NADH:quinone oxidoreductase, prokaryotes (M00144)
  Succinate dehydrogenase, prokaryotes (M00149)
  Cytochrome bc1 complex respiratory unit (M00151)
  Cytochrome c oxidase, prokaryotes (M00155)
  Cytochrome o ubiquinol oxidase (M00417)
  F-type ATPase, prokaryotes and chloroplasts (M00157)
